AGORA2 Campylobacter coli 1417: Unassigned
Organism: Campylobacter coli 1417
5 reactions and 5 genes.

- ATP + H+ + Propionate -> Propinol adenylate + Diphosphate in the cytosol. Propanoate:CoA ligase (AMP-forming) irreversible, encoded by CCO37_RS08710 or CCO37_RS04460 or WP_002779507.1.
- Propinol adenylate + CoA <-> AMP + H+ + Propanoyl-CoA in the cytosol. Propinol Adenylate:Coa Ligase (AMP-Forming) Ec:6.2.1.17 Ec:6.2.1.1, encoded by CCO37_RS04460 or CCO37_RS08710 or WP_002779507.1. MetaNetX MNXR5630.
- ATP + D-glycerate -> 3-Phospho-D-glycerate + ADP + H+ in the cytosol. ATP:(R)-Glycerate 3-Phosphotransferase Ec:2.7.1.31, encoded by CCO37_RS08445. MetaNetX MNXR2756.
- Isocitrate + NADP+ <-> oxalatosuccinate(3-) + H+ + NADPH in the cytosol. Isocitrate:NADP+ Oxidoreductase (Decarboxylating) Ec:1.1.1.42, encoded by CCO37_RS04845. KEGG R01899; MetaNetX MNXR105340.
- oxalatosuccinate(3-) + H+ -> 2-Oxoglutarate + CO2 in the cytosol. Oxalosuccinate:NADP+ Oxidoreductase (Decarboxylating) Ec:1.1.1.42, encoded by CCO37_RS04845. KEGG R00268; MetaNetX MNXR105305.

Genes: CCO37_RS04845, CCO37_RS04460, CCO37_RS08710, WP_002779507.1, CCO37_RS08445